# Cardiolipin Biosynthesis CL(i-12:0/a-13:0/18:0/i-24:0) (SMP0350544)

Organism: Homo sapiens
Category: Metabolite Pathway / Metabolic

## Reactions among these elements
1. Dihydroxyacetone phosphate + NADH => Glycerol 3-phosphate + NAD; enzyme: Glycerol-3-phosphate dehydrogenase [NAD(+)], cytoplasmic (GPD1)
2. Isododecanoyl-CoA + Glycerol 3-phosphate => Coenzyme A + LysoPA(i-12:0/0:0); enzyme: Glycerol-3-phosphate acyltransferase (GPAM)
3. LysoPA(i-12:0/0:0) + Anteisotridecanoyl-CoA => PA(i-12:0/a-13:0) + Coenzyme A; enzyme: 1-Acyl-sn-glycerol-3-phosphate acyltransferase epsilon (AGPAT5)
4. Cytidine triphosphate + PA(i-12:0/a-13:0) => Pyrophosphate + CDP-DG(i-12:0/a-13:0); enzyme: Phosphatidate cytidylyltransferase 2 (CDS2)
5. CDP-DG(i-12:0/a-13:0) + Glycerol 3-phosphate => PGP(i-12:0/a-13:0) + Cytidine monophosphate; enzyme: CDP-diacylglycerol--glycerol-3-phosphate 3-phosphatidyltransferase, mitochondrial (PGS1)

## Proteins
Glycerol-3-phosphate dehydrogenase [NAD(+)], cytoplasmic (GPD1, P21695); 1-Acyl-sn-glycerol-3-phosphate acyltransferase epsilon (AGPAT5, Q9NUQ2); Phosphatidate cytidylyltransferase 2 (CDS2, O95674); CDP-diacylglycerol--glycerol-3-phosphate 3-phosphatidyltransferase, mitochondrial (PGS1, Q32NB8); Phosphatidylglycerophosphatase and protein-tyrosine phosphatase 1 (PTPMT1, Q8WUK0); Cardiolipin synthase (CRLS1, Q9UJA2); Glycerol-3-phosphate acyltransferase

## Genes in the diagram
GPAM

## Metabolites
Anteisotridecanoyl-CoA; CDP-DG(i-12:0/a-13:0); Coenzyme A; Cytidine monophosphate; Cytidine triphosphate; Dihydroxyacetone phosphate; Glycerol 3-phosphate; Hydrogen Ion; Isododecanoyl-CoA; LysoPA(i-12:0/0:0); NAD; NADH; PA(i-12:0/a-13:0); PG(16:0/16:0); PGP(i-12:0/a-13:0); Phosphate; Pyrophosphate; Water

## Summary
Cardiolipin (CL) is an important component of the inner mitochondrial membrane where it constitutes about 20% of the total lipid composition. It is essential for the optimal function of numerous enzymes that are involved in mitochondrial energy metabolism (Wikipedia). Cardiolipin biosynthesis occurs mainly in the mitochondria, but there also exists an alternative synthesis route for CDP-diacylglycerol that takes place in the endoplasmic reticulum. This second route may supplement this pathway. All membrane-localized enzymes are coloured dark green in the image. First, dihydroxyacetone phosphate (or glycerone phosphate) from glycolysis is used by the cytosolic enzyme glycerol-3-phosphate dehydrogenase [NAD(+)] to synthesize sn-glycerol 3-phosphate. Second, the mitochondrial outer membrane enzyme glycerol-3-phosphate acyltransferase esterifies an acyl-group to the sn-1 position of sn-glycerol 3-phosphate to form 1-acyl-sn-glycerol 3-phosphate (lysophosphatidic acid or LPA). Third, the enzyme 1-acyl-sn-glycerol-3-phosphate acyltransferase converts LPA into phosphatidic acid (PA or 1,2-diacyl-sn-glycerol 3-phosphate) by esterifying an acyl-group to the sn-2 position of the glycerol backbone. PA is then transferred to the inner mitochondrial membrane to continue cardiolipin synthesis. Fourth, magnesium-dependent phosphatidate cytidylyltransferase catalyzes the conversion of PA into CDP-diacylglycerol. Fifth, CDP-diacylglycerol--glycerol-3-phosphate 3-phosphatidyltransferase synthesizes phosphatidylglycerophosphate (PGP). Sixth, phosphatidylglycerophosphatase and protein-tyrosine phosphatase dephosphorylates PGP to form phosphatidylglycerol (PG). Last, cardiolipin synthase catalyzes the synthesis of cardiolipin by transferring a phosphatidyl group from a second CDP-diacylglycerol to PG. It requires a divalent metal cation cofactor.

## References
PMID 16678169, PMID 21173190, PMID 22409430, PMID 16460752, PMID 24549054, PMID 7772607, PMID 14702039, PMID 17974005